AGORA2 Streptococcus agalactiae CCUG 44110: Nucleotide sugar metabolism
Organism: Streptococcus agalactiae CCUG 44110
4 reactions and 9 genes.

reaction | equation | compartment | EC | gene rule | PMID
DDOGE: CDP-3,6-dideoxy-D-glucose 2-epimerase | CDP-3,6-dideoxy-D-glucose <=> CDP-3,6-dideoxy-D-mannose | cytosol | - | WP_000717643.1 or SAG0072_RS116285 | -
G1PTT: Glucose-1-Phosphate Thymidylyltransferase | dTTP + D-Glucose 1-phosphate + proton => dTDP-glucose(2-) + Diphosphate | cytosol | 2.7.7.24 | WP_000676114.1 or SAG0072_RS0110760 | -
TDPGDH: DTDPglucose 4, 6-Dehydratase | dTDP-glucose(2-) => dTDP-4-dehydro-6-deoxy-alpha-D-glucose(2-) + Water | cytosol | 4.2.1.46 | WP_000134282.1 or SAG0072_RS117230 or SAG0072_RS119595 | -
R5PPT: ATP:D-ribose-5-phosphate 1-phosphotransferase | ATP + alpha-D-Ribose 5-phosphate <=> ADP + proton + D-Ribose 1,5-bisphosphate | cytosol | - | SAG0072_RS115705 or WP_000068110.1 | -